Fructose and mannose metabolism in Actinomyces israelii
Subsystem of 1659.4 (emmamglass/Bacterial_Pathogens_GENRE_Database), a genome-scale metabolic model of Actinomyces israelii. It holds 11 reactions and 15 genes.
The model file names no subsystems; reactions are grouped by the subsystem or pathway that their identifiers have in BiGG, VMH, KEGG or MetaCyc, so a group may be only a fragment of its pathway.
Identifiers like air:NCTC12972_01672 are KEGG genes, often of other species, which seem to stand in for this genome's matching genes.

- D-fructose-1-phosphate <-> D-Glyceraldehyde + Glycerone-phosphate in the cytosol. D-Fructose 1-phosphate D-glyceraldehyde-3-phosphate-lyase (EC 4.1.2.13), encoded by air:NCTC12972_01672 or air:NCTC12972_01081.
- D-Mannose1-phosphate <-> D-mannose-6-phosphate in the cytosol. D-Mannose 6-phosphate 1,6-phosphomutase (EC 5.4.2.8), encoded by air:NCTC12972_00352 or air:NCTC12972_01240 or air:NCTC12972_01066.
- D-mannose-6-phosphate <-> 6-O-phosphonato-beta-D-fructofuranose in the cytosol. D-mannose-6-phosphate aldose-ketose-isomerase (EC 5.3.1.8), encoded by air:NCTC12972_00211.
- PPi + 6-O-phosphonato-beta-D-fructofuranose <-> Phosphate + H+ + 1,6-di-O-phosphonato-beta-D-fructofuranose in the cytosol. Diphosphate:Beta-D-Fructose-6-Phosphate 1-Phosphotransferase (EC 2.7.1.90), encoded by air:NCTC12972_00842 or air:NCTC12972_00975.
- ATP + D-Fructose <-> ADP + H+ + 6-O-phosphonato-beta-D-fructofuranose in the cytosol. ATP:D-fructose 6-phosphotransferase (EC 2.7.1.1, 2.7.1.4), encoded by air:NCTC12972_00063.
- GTP + D-Mannose1-phosphate -> PPi + GDP-mannose in the cytosol. Mannose-1-Phosphate Guanylyltransferase (EC 2.7.7.13), encoded by air:NCTC12972_00345.
- Levan + H2O <-> D-Fructose in the cytosol. beta-D-Fructan fructohydrolase (EC 3.2.1.80), encoded by lpap:LBPC_0342 or marf:CJ739_2575.
- D-Mannitol + Protein N-pros-phosphohistidine <-> 1-O-phosphonato-D-mannitol + Protein histidine in the cytosol. Protein-N(pai)-phosphohistidine:sugar N(pai)-phosphotransferase (EC 2.7.1.69), encoded by dat:HRM2_08670.
- D-Allose 6-phosphate <-> Allulose 6-phosphate in the cytosol. D-Allose-6-Phosphate Aldose-Ketose-Isomerase (EC 5.3.1.-), encoded by air:NCTC12972_01225.
- GDP-6-deoxy-D-talose + NADP <-> GDP-4-dehydro-D-rhamnose + NADPH + H+ in the cytosol. GDP-6-deoxy-D-talose:NADP+ 4-oxidoreductase (EC 1.1.1.135), encoded by bhy:BHWA1_02680.
- GDP-6-deoxy-D-talose + NAD <-> NADH + H+ + GDP-4-dehydro-D-rhamnose in the cytosol. GDP-6-deoxy-D-talose:NAD+ 4-oxidoreductase (EC 1.1.1.135), encoded by bhy:BHWA1_02680.